De Novo Triacylglycerol Biosynthesis TG(20:0/22:5(4Z,7Z,10Z,13Z,16Z)/22:4(7Z,10Z,13Z,16Z)) (SMP0152934, PW154603)

Organism: Bos taurus
Category: Metabolite Pathway / Metabolic
Propagated by homology from SMP0019332

Summary:
A triglyceride (TG, triacylglycerol, TAG, or triacylglyceride) is an ester derived from glycerol and three fatty acids. Triglycerides are the main constituents of body fat in humans and other animals, as well as vegetable fat. They are also present in the blood to enable the bidirectional transference of adipose fat and blood glucose from the liver, and are a major component of human skin oils. (Wikipedia) De novo biosynthesis of triglycerides is also known as the phosphatidic acid pathway, and it is mainly associated with the liver and adipose tissue. All membrane-localized enzymes are coloured dark green in the image. First, dihydroxyacetone phosphate (or glycerone phosphate) from glycolysis is used by the cytosolic enzyme glycerol-3-phosphate dehydrogenase [NAD(+)] to synthesize sn-glycerol 3-phosphate. Second, the mitochondrial outer membrane enzyme glycerol-3-phosphate acyltransferase esterifies an acyl-group to the sn-1 position of sn-glycerol 3-phosphate to form 1-acyl-sn-glycerol 3-phosphate (lysophosphatidic acid or LPA). The next three steps are localized to the endoplasmic reticulum membrane. The enzyme 1-acyl-sn-glycerol-3-phosphate acyltransferase converts LPA into phosphatidic acid (1,2-diacyl-sn-glycerol 3-phosphate) by esterifying an acyl-group to the sn-2 position of the glycerol backbone. Next, magnesium-dependent phosphatidate phosphatase catalyzes the conversion of phosphatidic acid into diacylglycerol. Last, the enzyme diacylglycerol O-acyltransferase synthesizes triacylglycerol from diacylglycerol and a fatty acyl-CoA.

Reactions among these elements:
1. Dihydroxyacetone phosphate + NADH => Glycerol 3-phosphate + NAD; catalysed by Glycerol-3-phosphate dehydrogenase [NAD(+)], cytoplasmic (GPD1)
2. Eicosanoyl-CoA + Glycerol 3-phosphate => Coenzyme A + LysoPA(20:0/0:0); catalysed by Glycerol-3-phosphate acyltransferase (GNPAT)
3. LysoPA(20:0/0:0) + Osbondoyl-CoA => Coenzyme A + PA(20:0/22:5(4Z,7Z,10Z,13Z,16Z)); catalysed by 1-Acyl-sn-glycerol-3-phosphate acyltransferase (AGPAT1)
4. PA(20:0/22:5(4Z,7Z,10Z,13Z,16Z)) + Water => DG(20:0/22:5(4Z,7Z,10Z,13Z,16Z)/0:0) + Phosphate; catalysed by Phosphatidate phosphatase
5. DG(20:0/22:5(4Z,7Z,10Z,13Z,16Z)/0:0) + Adrenoyl-CoA => TG(20:0/22:5(4Z,7Z,10Z,13Z,16Z)/22:4(7Z,10Z,13Z,16Z)) + Coenzyme A; catalysed by Diacylglycerol O-acyltransferase

Proteins:
Glycerol-3-phosphate dehydrogenase [NAD(+)], cytoplasmic (GPD1, Q5EA88)

Metabolites:
Adrenoyl-CoA; Coenzyme A; DG(20:0/22:5(4Z,7Z,10Z,13Z,16Z)/0:0); Dihydroxyacetone phosphate; Eicosanoyl-CoA; Glycerol 3-phosphate; Hydrogen Ion; LysoPA(20:0/0:0); NAD; NADH; Osbondoyl-CoA; PA(20:0/22:5(4Z,7Z,10Z,13Z,16Z)); Phosphate; TG(20:0/22:5(4Z,7Z,10Z,13Z,16Z)/22:4(7Z,10Z,13Z,16Z)); Water

References:
PMID 16305752, PMID 16276094, PMID 11860120, PMID 19393038, PMID 11827942, PMID 12077321